One subsystem of Stanieria-Cyanosphaera (paromita98/RECONSTRUCTION-OF-GENOME-SCALE-METABOLIC-MODEL), a genome-scale metabolic model of Stanieria cyanosphaera: 17 reactions and 3 genes.

- ATP + 2'-Deoxy-5-hydroxymethylcytidine-5'-diphosphate <-> ADP + 2'-Deoxy-5-hydroxymethylcytidine-5'-triphosphate in the cytosol. ATP:2'-deoxy-5-hydroxymethylcytidine-5'-diphosphate phosphotransferase (EC 2.7.4.6), no gene assigned.
- ATP + UDP <-> ADP + UTP in the cytosol. ATP:UDP phosphotransferase (EC 2.7.4.6), no gene assigned.
- NH3 + ATP + UTP -> Phosphate + 2 H+ + ADP + CTP in the cytosol. UTP:ammonia ligase(ADP-forming) (EC 6.3.4.2), encoded by NC_019748_1_4465738_4464152.
- ATP + CDP <-> ADP + CTP in the cytosol. ATP:CDP phosphotransferase (EC 2.7.4.6), no gene assigned.
- H2O + ATP + L-Glutamine + UTP -> Phosphate + 2 H+ + ADP + L-Glutamate + CTP in the cytosol. UTP:L-glutamine amido-ligase (ADP-forming) (EC 6.3.4.2), encoded by NC_019748_1_4465738_4464152.
- H+ + ATP + UMP <-> ADP + UDP in the cytosol. ATP:UMP phosphotransferase (EC 2.7.4.22, 2.7.4.14, 2.7.4.5), encoded by NC_019748_1_4446403_4447098.
- ATP + GDP <-> ADP + GTP in the cytosol. ATP:GDP phosphotransferase (EC 2.7.4.6), no gene assigned.
- ATP + NDP <-> ADP + NTP in the cytosol. ATP:nucleoside-diphosphate phosphotransferase (EC 2.7.4.6), no gene assigned.
- H+ + ATP + CMP -> ADP + CDP in the cytosol. ATP:CMP phosphotransferase (EC 2.7.4.14, 2.7.4.25), encoded by NC_019748_1_4052243_4050717 or NC_019748_1_4446403_4447098.
- ATP + IDP <-> ADP + ITP in the cytosol. ATP:IDP phosphotransferase (EC 2.7.4.6), no gene assigned.
- ATP + dADP <-> ADP + dATP in the cytosol. ATP:dADP phosphotransferase (EC 2.7.4.6), no gene assigned.
- H+ + ATP + dCMP <-> ADP + dCDP in the cytosol. ATP:dCMP phosphotransferase (EC 2.7.4.14, 2.7.4.25), encoded by NC_019748_1_4052243_4050717 or NC_019748_1_4446403_4447098.
- ATP + dCDP <-> ADP + dCTP in the cytosol. ATP:dCDP phosphotransferase (EC 2.7.4.6), no gene assigned.
- ATP + dGDP <-> ADP + dGTP in the cytosol. ATP:dGDP phosphotransferase (EC 2.7.4.6), no gene assigned.
- ATP + dTDP <-> ADP + TTP in the cytosol. ATP:dTDP phosphotransferase (EC 2.7.4.6), no gene assigned.
- ATP + dUDP <-> ADP + dUTP in the cytosol. ATP:dUDP phosphotransferase (EC 2.7.4.6), no gene assigned.
- ATP + dIDP <-> ADP + dITP in the cytosol. ATP:dIDP phosphotransferase (EC 2.7.4.6), no gene assigned.

Genes: NC_019748_1_4446403_4447098, NC_019748_1_4052243_4050717, NC_019748_1_4465738_4464152

Subsystem: UTP and CTP de novo biosynthesis